AGORA2 Pseudomonas aeruginosa 2192: Methane metabolism
Organism: Pseudomonas aeruginosa 2192
4 reactions and 4 genes.
Reactions are grouped by the subsystem they have in other AGORA2 strains.

- alpha,beta-Dihydroxyethyl-ThDP + formaldehyde ⇌ glycerone + H+ + Thiamine diphosphate in the cytoplasm. alpha,beta-Dihydroxyethyl-TPP:formaldehyde glycolaldehydetransferase, encoded by WP_003102816.1.
- formaldehyde + D-xylulose 5-phosphate(2-) ⇌ glycerone + Glyceraldehyde 3-phosphate in the cytoplasm. D-Xylulose-5-phosphate:formaldehyde glycolaldehydetransferase, encoded by WP_003102816.1.
- hydroxymethylglutathione + NAD+ ⇌ S-formylglutathionate(1-) + H+ + NADH in the cytoplasm. formaldehyde dehydrogenase (EC 1.1.1, 1.1.1.284), encoded by PA2G_RS15820 or WP_003092351.1. MetaNetX MNXR2062.
- S-(hydroxymethyl)glutathione(1-) + NADP+ ⇌ S-formylglutathionate(1-) + H+ + NADPH in the cytoplasm. S-(hydroxymethyl)glutathione:NADP+ oxidoreductase (EC 1.1.1.284), encoded by WP_004349651.1 or PA2G_RS15820 or WP_003092351.1. MetaNetX MNXR8605.